De Novo Triacylglycerol Biosynthesis TG(14:0/20:0/22:5(7Z,10Z,13Z,16Z,19Z)) (SMP0016327, PW017202)

Organism: Homo sapiens
Category: Metabolic

Summary:
A triglyceride (TG, triacylglycerol, TAG, or triacylglyceride) is an ester derived from glycerol and three fatty acids. Triglycerides are the main constituents of body fat in humans and other animals, as well as vegetable fat. They are also present in the blood to enable the bidirectional transference of adipose fat and blood glucose from the liver, and are a major component of human skin oils. (Wikipedia) De novo biosynthesis of triglycerides is also known as the phosphatidic acid pathway, and it is mainly associated with the liver and adipose tissue. All membrane-localized enzymes are coloured dark green in the image. First, dihydroxyacetone phosphate (or glycerone phosphate) from glycolysis is used by the cytosolic enzyme glycerol-3-phosphate dehydrogenase [NAD(+)] to synthesize sn-glycerol 3-phosphate. Second, the mitochondrial outer membrane enzyme glycerol-3-phosphate acyltransferase esterifies an acyl-group to the sn-1 position of sn-glycerol 3-phosphate to form 1-acyl-sn-glycerol 3-phosphate (lysophosphatidic acid or LPA). The next three steps are localized to the endoplasmic reticulum membrane. The enzyme 1-acyl-sn-glycerol-3-phosphate acyltransferase converts LPA into phosphatidic acid (1,2-diacyl-sn-glycerol 3-phosphate) by esterifying an acyl-group to the sn-2 position of the glycerol backbone. Next, magnesium-dependent phosphatidate phosphatase catalyzes the conversion of phosphatidic acid into diacylglycerol. Last, the enzyme diacylglycerol O-acyltransferase synthesizes triacylglycerol from diacylglycerol and a fatty acyl-CoA.

Steps:
1. NADH + Dihydroxyacetone phosphate + Hydrogen Ion => NAD + Glycerol 3-phosphate; enzyme: Glycerol-3-phosphate dehydrogenase [NAD(+)], cytoplasmic (GPD1)
2. Tetradecanoyl-CoA + Glycerol 3-phosphate => Coenzyme A + LPA(14:0/0:0); enzyme: Glycerol-3-phosphate acyltransferase 1, mitochondrial (GPAM)
3. Eicosanoyl-CoA + LPA(14:0/0:0) => Coenzyme A + PA(14:0/20:0); enzyme: 1-acyl-sn-glycerol-3-phosphate acyltransferase alpha (AGPAT1)
4. PA(14:0/20:0) + Water => DG(14:0/20:0/0:0) + Phosphate; enzyme: Phosphatidate phosphatase LPIN1 (LPIN1)
5. Clupanodonoyl-CoA + DG(14:0/20:0/0:0) => Coenzyme A + TG(14:0/20:0/22:5(7Z,10Z,13Z,16Z,19Z)); enzyme: Diacylglycerol O-acyltransferase 1 (DGAT1)

Linked pathways:
Glycolysis via Dihydroxyacetone phosphate

Proteins:
Glycerol-3-phosphate acyltransferase 1, mitochondrial (GPAM, Q9HCL2); Glycerol-3-phosphate dehydrogenase [NAD(+)], cytoplasmic (GPD1, P21695); 1-acyl-sn-glycerol-3-phosphate acyltransferase alpha (AGPAT1, Q99943); Diacylglycerol O-acyltransferase 1 (DGAT1, O75907); Phosphatidate phosphatase LPIN1 (LPIN1, Q14693)

Metabolites:
Clupanodonoyl-CoA; Coenzyme A; DG(14:0/20:0/0:0); Dihydroxyacetone phosphate; Eicosanoyl-CoA; Glycerol 3-phosphate; Hydrogen Ion; LPA(14:0/0:0); NAD; NADH; PA(14:0/20:0); Phosphate; TG(14:0/20:0/22:5(7Z,10Z,13Z,16Z,19Z)); Tetradecanoyl-CoA; Water

References:
PMID 18238778, PMID 21873652, PMID 16214399, PMID 8944226, PMID 24549054, PMID 7772607, PMID 14702039, PMID 17974005